BA (cumbof/muODE): melibiose degradation
Organism: an organism or community that the file does not name
31 reactions and 1 gene.

reaction | equation | compartment | EC | gene rule | PMID
Galactosylglycerol galactohydrolase | H2O + Galactosylglycerol → Glycerol + Galactose | cytosol | 3.2.1.22 | AP009256_1_1625 | -
3-O-alpha-D-Galactosyl-1D-myo-inositol galactohydrolase | H2O + Galactinol → Galactose + L-Inositol | cytosol | 3.2.1.22 | AP009256_1_1625 | -
Epimelibiose galactohydrolase | H2O + Epimelibiose → Galactose + D-Mannose | cytosol | 3.2.1.22 | AP009256_1_1625 | -
Melibiitol galactohydrolase | H2O + Melibiitol → Sorbitol + Galactose | cytosol | 3.2.1.22 | AP009256_1_1625 | -
D-Galactosyl-D-galactosyl-D-glucosyl-N-acylsphingosine | H2O + D-Galactosyl-D-galactosyl-D-glucosyl-N-acylsphingosine → Galactose + LacCer | cytosol | 3.2.1.22 | AP009256_1_1625 | -
a-galactosidase (stachyose) | H2O + Stachyose → Galactose + Melitose | cytosol | 3.2.1.22 | AP009256_1_1625 | -
Raffinose galactohydrolase | H2O + Melitose → Sucrose + Galactose | cytosol | 3.2.1.22 | AP009256_1_1625 | -
Raffinose galactohydrolase | H2O + Melitose → Sucrose + beta D-Galactose | cytosol | 3.2.1.22 | AP009256_1_1625 | -
Raffinose galactohydrolase | H2O + Melitose → Sucrose + alpha-D-Galactose | cytosol | 3.2.1.22 | AP009256_1_1625 | -
alpha-galactosidase, putative / melibiase, putative / alpha-D-galactoside galactohydrolase, putative | H2O + Digalactosylceramide ⇌ Galactose + Cerebroside | cytosol | 3.2.1.22 | AP009256_1_1625 | -
alpha-galactosidase, putative / melibiase, putative / alpha-D-galactoside galactohydrolase, putative | H2O + DGDG ⇌ Galactose + MGDG | cytosol | 3.2.1.22 | AP009256_1_1625 | -
rxn03838 | H2O + Manninotriose → Galactose + Melibiose | cytosol | 3.2.1.22 | AP009256_1_1625 | -
melibiose galactohydrolase | H2O + Melibiose → D-Glucose + Galactose | cytosol | 3.2.1.22 | AP009256_1_1625 | -
alpha-D-galactosidase | H2O + Melibiose → beta-D-Glucose + alpha-D-Galactose | cytosol | 3.2.1.22 | AP009256_1_1625 | -
melibiose galactohydrolase | H2O + Melibiose → ALPHA-D-GLUCOSE + alpha-D-Galactose | cytosol | 3.2.1.22 | AP009256_1_1625 | -
Digalactosylceramide galactohydrolase | H2O + Digalactosylceramide → Galactose + Cerebroside | cytosol | 3.2.1.22 | AP009256_1_1625 | -
Digalactosyl-diacylglycerol galactohydrolase | H2O + DGDG → Galactose + MGDG | cytosol | 3.2.1.22 | AP009256_1_1625 | -
Galactosylglycerol galactohydrolase | H2O + Galactosylglycerol → Glycerol + beta D-Galactose | cytosol | 3.2.1.22 | AP009256_1_1625 | -
Galactosylglycerol galactohydrolase | H2O + Galactosylglycerol → Glycerol + alpha-D-Galactose | cytosol | 3.2.1.22 | AP009256_1_1625 | -
1-alpha-D-Galactosyl-myo-inositol galactohydrolase | H2O + Galactinol → L-Inositol + beta D-Galactose | cytosol | 3.2.1.22 | AP009256_1_1625 | -
1-alpha-D-Galactosyl-myo-inositol galactohydrolase | H2O + Galactinol → L-Inositol + alpha-D-Galactose | cytosol | 3.2.1.22 | AP009256_1_1625 | -
Epimelibiose galactohydrolase | H2O + Epimelibiose → alpha-D-Galactose + ALPHA-D-MANNOSE | cytosol | 3.2.1.22 | AP009256_1_1625 | -
Melibiitol galactohydrolase | H2O + Melibiitol → Sorbitol + beta D-Galactose | cytosol | 3.2.1.22 | AP009256_1_1625 | -
Melibiitol galactohydrolase | H2O + Melibiitol → Sorbitol + alpha-D-Galactose | cytosol | 3.2.1.22 | AP009256_1_1625 | -
R03634 | H2O + Stachyose → Melitose + beta D-Galactose | cytosol | 3.2.1.22 | AP009256_1_1625 | -
R03634 | H2O + Stachyose → Melitose + alpha-D-Galactose | cytosol | 3.2.1.22 | AP009256_1_1625 | -
Digalactosylceramide galactohydrolase | H2O + Digalactosylceramide → beta D-Galactose + Cerebroside | cytosol | 3.2.1.22 | AP009256_1_1625 | -
Digalactosylceramide galactohydrolase | H2O + Digalactosylceramide → Cerebroside + alpha-D-Galactose | cytosol | 3.2.1.22 | AP009256_1_1625 | -
Digalactosyl-diacylglycerol galactohydrolase | H2O + 2,3-Di-O-acyl-1-O-(6-O-alpha-D-galactosyl-beta-D-galactosyl)-D- glycerol → beta D-Galactose + MGDG | cytosol | 3.2.1.22 | AP009256_1_1625 | -
Digalactosyl-diacylglycerol galactohydrolase | H2O + 2,3-Di-O-acyl-1-O-(6-O-alpha-D-galactosyl-beta-D-galactosyl)-D- glycerol → MGDG + alpha-D-Galactose | cytosol | 3.2.1.22 | AP009256_1_1625 | -
R05549 | H2O + Manninotriose → Melibiose + alpha-D-Galactose | cytosol | 3.2.1.22 | AP009256_1_1625 | -